Cardiolipin Biosynthesis CL(i-12:0/i-18:0/i-16:0/i-22:0) (SMP0053197, PW054105)

Organism: Homo sapiens
Category: Metabolite Pathway / Disease

Summary
Cardiolipin (CL) is an important component of the inner mitochondrial membrane where it constitutes about 20% of the total lipid composition. It is essential for the optimal function of numerous enzymes that are involved in mitochondrial energy metabolism. (Wikipedia) Cardiolipin biosynthesis occurs mainly in the mitochondria, but there also exists an alternative synthesis route for CDP-diacylglycerol that takes place in the endoplasmic reticulum. This second route may supplement this pathway. All membrane-localized enzymes are coloured dark green in the image. First, dihydroxyacetone phosphate (or glycerone phosphate) from glycolysis is used by the cytosolic enzyme glycerol-3-phosphate dehydrogenase [NAD(+)] to synthesize sn-glycerol 3-phosphate. Second, the mitochondrial outer membrane enzyme glycerol-3-phosphate acyltransferase esterifies an acyl-group to the sn-1 position of sn-glycerol 3-phosphate to form 1-acyl-sn-glycerol 3-phosphate (lysophosphatidic acid or LPA). Third, the enzyme 1-acyl-sn-glycerol-3-phosphate acyltransferase converts LPA into phosphatidic acid (PA or 1,2-diacyl-sn-glycerol 3-phosphate) by esterifying an acyl-group to the sn-2 position of the glycerol backbone. PA is then transferred to the inner mitochondrial membrane to continue cardiolipin synthesis. Fourth, magnesium-dependent phosphatidate cytidylyltransferase catalyzes the conversion of PA into CDP-diacylglycerol. Fifth, CDP-diacylglycerol--glycerol-3-phosphate 3-phosphatidyltransferase synthesizes phosphatidylglycerophosphate (PGP). Sixth, phosphatidylglycerophosphatase and protein-tyrosine phosphatase dephosphorylates PGP to form phosphatidylglycerol (PG). Last, cardiolipin synthase catalyzes the synthesis of cardiolipin by transferring a phosphatidyl group from a second CDP-diacylglycerol to PG. It requires a divalent metal cation cofactor. Newly synthesized cardiolipins undergo remodeling, a process carried out by the enzyme tafazzin. A mutated tafazzin gene disrupts this post-synthetic remodeling and causes Barth syndrome (BTHS), an X-linked human disease (PMID: 16973164). BTHS patients seem to lack acyl specificity and consequently, many potential cardiolipin species can exist (PMID: 16226238).

Reactions
1. NADH + Dihydroxyacetone phosphate + Hydrogen Ion => NAD + Glycerol 3-phosphate; enzyme: Glycerol-3-phosphate dehydrogenase [NAD(+)], cytoplasmic (GPD1)
2. Isododecanoyl-CoA + Glycerol 3-phosphate => Coenzyme A + LPA(i-12:0/0:0); enzyme: Glycerol-3-phosphate acyltransferase 1, mitochondrial (GPAM)
3. LPA(i-12:0/0:0) + Isooctadecanoyl-CoA => Coenzyme A + PA(i-12:0/i-18:0); enzyme: 1-acyl-sn-glycerol-3-phosphate acyltransferase epsilon (AGPAT5)
4. Cytidine triphosphate + PA(i-12:0/i-18:0) => CDP-DG(i-12:0/i-18:0) + Pyrophosphate; enzyme: Phosphatidate cytidylyltransferase 2 (CDS2); EC 2.7.7.41
5. CDP-DG(i-12:0/i-18:0) + Glycerol 3-phosphate => Cytidine monophosphate + PGP(i-12:0/i-18:0); enzyme: CDP-diacylglycerol--glycerol-3-phosphate 3-phosphatidyltransferase, mitochondrial (PGS1); EC 2.7.8.5
6. Water + PGP(i-12:0/i-18:0) => PG(i-12:0/i-18:0) + Phosphate; enzyme: Phosphatidylglycerophosphatase and protein-tyrosine phosphatase 1 (PTPMT1)
7. CDP-DG(i-16:0/i-22:0) + PG(i-12:0/i-18:0) => Cytidine monophosphate + CL(i-12:0/i-18:0/i-16:0/i-22:0); enzyme: Cardiolipin synthase (CRLS1)

Linked pathways
Glycolysis via Dihydroxyacetone phosphate

Proteins
Phosphatidate cytidylyltransferase 2 (CDS2, O95674); Cardiolipin synthase (CRLS1, Q9UJA2); CDP-diacylglycerol--glycerol-3-phosphate 3-phosphatidyltransferase, mitochondrial (PGS1, Q32NB8); Glycerol-3-phosphate acyltransferase 1, mitochondrial (GPAM, Q9HCL2); Glycerol-3-phosphate dehydrogenase [NAD(+)], cytoplasmic (GPD1, P21695); Phosphatidylglycerophosphatase and protein-tyrosine phosphatase 1 (PTPMT1, Q8WUK0); 1-acyl-sn-glycerol-3-phosphate acyltransferase epsilon (AGPAT5, Q9NUQ2)

Metabolites
CDP-DG(i-12:0/i-18:0); CDP-DG(i-16:0/i-22:0); CL(i-12:0/i-18:0/i-16:0/i-22:0); Coenzyme A; Cytidine monophosphate; Cytidine triphosphate; Dihydroxyacetone phosphate; Glycerol 3-phosphate; Hydrogen Ion; Isododecanoyl-CoA; Isooctadecanoyl-CoA; LPA(i-12:0/0:0); NAD; NADH; PA(i-12:0/i-18:0); PG(i-12:0/i-18:0); PGP(i-12:0/i-18:0); Phosphate; Pyrophosphate; Water

References
PMID 16678169, PMID 21173190, PMID 22409430, PMID 18238778, PMID 16460752, PMID 24549054, PMID 7772607, PMID 14702039, PMID 17974005